Lipopolysaccharide biosynthesis in Synechococcus sp. (strain JA-2-3B'a(2-13))
Subsystem of Path2Models BMID000000140424, a genome-scale metabolic model of Synechococcus sp. (strain JA-2-3B'a(2-13)). It holds 4 reactions and 5 genes.
The model assigns no subsystems; reactions are grouped by the KEGG pathway of their KEGG reaction, so a group may be only a fragment of its pathway. Arrows are two-way because the pipeline did not curate directions.

- H(+) + lipid A disaccharide + UDP ⇌ UDP-2,3-bis(3-hydroxytetradecanoyl)-D-glucosamine(2-) + lipid X(2-) in the intracellular. UDP-2,3-bis(3-hydroxytetradecanoyl)glucosamine:2,3-bis-(3-hydroxytetradecanoyl)-alpha-D-glucosaminyl-1-phosphate 2,3-bis(3-hydroxytetradecanoyl)-glucosaminyltransferase (EC 2.4.1.182), encoded by CYB_2789 or CYB_2853.
- UDP-2,3-bis(3-hydroxytetradecanoyl)-D-glucosamine(2-) + holo-[acyl-carrier protein] ⇌ (3R)-3-Hydroxytetradecanoyl-[acyl-carrier protein] + UDP-3-O-[(3R)-3-hydroxytetradecanoyl]-D-glucosamine(1-) in the intracellular. (3R)-3-hydroxymyristoyl-[acyl-carrier protein]:UDP-3-O-[(3R)-3-hydroxymyristoyl]-alpha-D-glucosamine N-acetyltransferase (EC 2.3.1.191), encoded by CYB_1289.
- UDP-3-O-[(3R)-3-hydroxytetradecanoyl]-N-acetyl-alpha-D-glucosamine + holo-[acyl-carrier protein] ⇌ (3R)-3-Hydroxytetradecanoyl-[acyl-carrier protein] + UDP-N-acetyl-alpha-D-glucosamine(2-) in the intracellular. (R)-3-Hydroxytetradecanoly-[acyl-carrier-protein]:UDP-N-acetyl-glucosamine 3-O-(3-hydroxytetradecanoyl)transferase (EC 2.3.1.129), encoded by CYB_2787.
- H2O + UDP-3-O-[(3R)-3-hydroxytetradecanoyl]-N-acetyl-alpha-D-glucosamine ⇌ UDP-3-O-[(3R)-3-hydroxytetradecanoyl]-D-glucosamine(1-) + acetate in the intracellular. UDP-3-O-[(3R)-3-hydroxymyristoyl]-N-acetylglucosamine amidohydrolase (EC 3.5.1.108), encoded by CYB_2785.

Genes: CYB_2789, CYB_2853, CYB_1289, CYB_2785, CYB_2787